Cardiolipin Biosynthesis CL(22:5(4Z,7Z,10Z,13Z,16Z)/18:0/18:2(9Z,12Z)/20:3(11Z,14Z,17Z)) (SMP0695457)

Organism: Rattus norvegicus
Category: Metabolite Pathway / Metabolic

Description:
Cardiolipin (CL) is an important component of the inner mitochondrial membrane where it constitutes about 20% of the total lipid composition. It is essential for the optimal function of numerous enzymes that are involved in mitochondrial energy metabolism (Wikipedia). Cardiolipin biosynthesis occurs mainly in the mitochondria, but there also exists an alternative synthesis route for CDP-diacylglycerol that takes place in the endoplasmic reticulum. This second route may supplement this pathway. All membrane-localized enzymes are coloured dark green in the image. First, dihydroxyacetone phosphate (or glycerone phosphate) from glycolysis is used by the cytosolic enzyme glycerol-3-phosphate dehydrogenase [NAD(+)] to synthesize sn-glycerol 3-phosphate. Second, the mitochondrial outer membrane enzyme glycerol-3-phosphate acyltransferase esterifies an acyl-group to the sn-1 position of sn-glycerol 3-phosphate to form 1-acyl-sn-glycerol 3-phosphate (lysophosphatidic acid or LPA). Third, the enzyme 1-acyl-sn-glycerol-3-phosphate acyltransferase converts LPA into phosphatidic acid (PA or 1,2-diacyl-sn-glycerol 3-phosphate) by esterifying an acyl-group to the sn-2 position of the glycerol backbone. PA is then transferred to the inner mitochondrial membrane to continue cardiolipin synthesis. Fourth, magnesium-dependent phosphatidate cytidylyltransferase catalyzes the conversion of PA into CDP-diacylglycerol. Fifth, CDP-diacylglycerol--glycerol-3-phosphate 3-phosphatidyltransferase synthesizes phosphatidylglycerophosphate (PGP). Sixth, phosphatidylglycerophosphatase and protein-tyrosine phosphatase dephosphorylates PGP to form phosphatidylglycerol (PG). Last, cardiolipin synthase catalyzes the synthesis of cardiolipin by transferring a phosphatidyl group from a second CDP-diacylglycerol to PG. It requires a divalent metal cation cofactor.

References:
PMID 15057822, PMID 22673903, PMID 15489334, PMID 15632090